filtered-Reactions.tbl (DriesClose/Validation-PaRMMoSaHN): phosphatidylcholine biosynthesis II
Organism: an organism or community that the file does not name
7 reactions and 2 genes.

1. CDP-choline:1,2-diacyl-sn-glycerol cholinephosphotransferase (rxn05971_c0), EC 2.7.8.2, 2.7.8.16
   CDPcholine + 1,2-Diacyl-sn-glycerol => H+ + CMP + Lecithin  (cytosol)
   Genes: KDHFCO_10255
   KEGG R01321; MetaNetX MNXR106923

2. CDP-choline:1-alkyl-2-acetylglycerol cholinephosphotransferase (rxn06652_c0), EC 2.7.8.2, 2.7.8.16
   CDPcholine + 1-Alkyl-2-acetyl-sn-glycerol <=> H+ + CMP + 2-Acetyl-1-alkyl-sn-glycero-3-phosphocholine  (cytosol)
   Genes: KDHFCO_10255
   KEGG R04321; MetaNetX MNXR108810

3. CMP-N-trimethyl-2-aminoethylphosphonate:1,2-diacylglycerol cholinephosphotransferase (rxn06812_c0), EC 2.7.8.2, 2.7.8.16
   1,2-Diacyl-sn-glycerol + CMP-2-trimethylaminoethylphosphonate <=> H+ + CMP + Diacylglyceryl-2-trimethylaminoethylphosphonate  (cytosol)
   Genes: KDHFCO_10255
   KEGG R04922; MetaNetX MNXR109221

4. rxn07266 (rxn07266_c0), EC 2.7.8.2, 2.7.8.16
   CDPcholine + 1-Alkyl-2-acylglycerol <=> H+ + CMP + 1-Radyl-2-acyl-sn-glycero-3-phosphocholine  (cytosol)
   Genes: KDHFCO_10255
   MetaNetX MNXR95531

5. S-Adenosyl-L-methionine:ethanolamine-phosphate N-methyltransferase (rxn01478_c0), EC 2.1.1.103
   S-Adenosyl-L-methionine + Phosphoethanolamine <=> H+ + S-Adenosyl-homocysteine + N-Methylethanolamine phosphate  (cytosol)
   Genes: KDHFCO_08450
   KEGG R02037; MetaNetX MNXR105345

6. S-Adenosyl-L-methionine:phosphodimethylethanolamine N-methyltransferase (rxn04682_c0), EC 2.1.1.103
   H+ + S-Adenosyl-homocysteine + Phosphocholine => S-Adenosyl-L-methionine + Phosphodimethylethanolamine  (cytosol)
   Genes: KDHFCO_08450
   KEGG R06869; MetaNetX MNXR105386

7. S-Adenosyl-L-methionine:methylethanolamine phosphate N-methyltransferase (rxn04681_c0), EC 2.1.1.103
   S-Adenosyl-L-methionine + N-Methylethanolamine phosphate => H+ + S-Adenosyl-homocysteine + Phosphodimethylethanolamine  (cytosol)
   Genes: KDHFCO_08450
   KEGG R06868; MetaNetX MNXR105385

Genes: KDHFCO_08450, KDHFCO_10255